One subsystem of 525326.3 (emmamglass/ProbioticsAndWomensHealth), a genome-scale metabolic model of Lactobacillus paragasseri JV-V03: 27 reactions and 44 genes.
The model file names no subsystems; reactions are grouped by the subsystem or pathway that their identifiers have in BiGG, VMH, KEGG or MetaCyc, so a group may be only a fragment of its pathway.
Identifiers like lpw:LpgJCM5343_05020 are KEGG genes, often of other species, which seem to stand in for this genome's matching genes.

1. Lactose galactohydrolase, EC 3.2.1.108
   beta-Lactose + H2O <=> beta D-Galactose + ALPHA-D-GLUCOSE  (cytosol)
   Genes: lpw:LpgJCM5343_05020 or lrs:PX52LOC_03356

2. Sucrose Alpha-Glucohydrolase, EC 3.2.1.10, 3.2.1.20, 3.2.1.26
   H2O + Sucrose <=> D-Fructose + ALPHA-D-GLUCOSE  (cytosol)
   Genes: stha:NCTC11429_00104 or lga:LGAS_0399 or lpw:LpgJCM5343_17120 or cbe:Cbei_0735 or lpw:LpgJCM5343_02150 or lpw:LpgJCM5343_16610 or lhv:lhe_0159

3. Stachyose Fructohydrolase, EC 3.2.1.26
   H2O + Stachyose <=> D-Fructose + Manninotriose  (cytosol)
   Genes: lga:LGAS_0399 or lpw:LpgJCM5343_17120

4. Raffinose Fructohydrolase, EC 3.2.1.26
   H2O + Melitose <=> D-Fructose + Melibiose  (cytosol)
   Genes: lga:LGAS_0399 or lpw:LpgJCM5343_17120

5. Melibiose Galactohydrolase, EC 3.2.1.22
   Melibiose + H2O <=> alpha-D-Galactose + ALPHA-D-GLUCOSE  (cytosol)
   Genes: lpw:LpgJCM5343_02550

6. R06070, EC 3.2.1.-, 3.2.1.22
   Melitose + H2O <=> Sucrose + alpha-D-Galactose  (cytosol)
   Genes: lpw:LpgJCM5343_02550

7. R03634, EC 3.2.1.22
   Stachyose + H2O <=> Melitose + alpha-D-Galactose  (cytosol)
   Genes: lpw:LpgJCM5343_02550

8. Manninotriose Galactohydrolase, EC 3.2.1.22
   Manninotriose + H2O <=> Galactose + Melibiose  (cytosol)
   Genes: lpw:LpgJCM5343_02550

9. ATP:D-galactose 1-phosphotransferase, EC 2.7.1.6
   Galactose + ATP <=> D-Galactose 1-phosphate + ADP + H+  (cytosol)
   Genes: lpw:LpgJCM5343_13200

10. UDPglucose:alpha-D-galactose-1-phosphate uridylyltransferase, EC 2.7.7.12
   UDP-glucose + D-Galactose 1-phosphate <=> UDP-galactose + Glucose-1-phosphate  (cytosol)
   Genes: cac:CA_C2844 or lpw:LpgJCM5343_13190

11. UDP-D-galactopyranose furanomutase, EC 5.4.99.9
   UDP-galactose <=> UDP-D-galacto-1,4-furanose  (cytosol)
   Genes: lga:LGAS_1143

12. Galactosylglycerol Galactohydrolase, EC 3.2.1.22
   Galactosylglycerol + H2O <=> Glycerol + Galactose  (cytosol)
   Genes: lpw:LpgJCM5343_02550

13. Melibiitol Galactohydrolase, EC 3.2.1.22
   Melibiitol + H2O <=> Sorbitol + Galactose  (cytosol)
   Genes: lpw:LpgJCM5343_02550

14. Epimelibiose Galactohydrolase, EC 3.2.1.22
   Epimelibiose + H2O <=> D-Mannose + Galactose  (cytosol)
   Genes: lpw:LpgJCM5343_02550

15. 3-O-Alpha-D-Galactosyl-1D-Myo-Inositol Galactohydrolase, EC 3.2.1.22
   Galactinol + H2O <=> L-Inositol + Galactose  (cytosol)
   Genes: lpw:LpgJCM5343_02550

16. Protein-N(pai)-phosphohistidine:N-Acetyl-D-galactosamine N(pai)-phosphotransferase, EC 2.7.1.69
   N-Acetyl-beta-D-galactosamine + Protein N-pros-phosphohistidine <=> N-Acetyl-D-galactosamine 6-phosphate + Protein histidine  (cytosol)
   Genes: lpw:LpgJCM5343_14270 or lalw:BTM29_03565

17. Protein-N(Pai)-Phosphohistidine:D-Galactosamine N(Pai)-Phosphotransferase, EC 2.7.1.69
   D-Chondrosamine + Protein N-pros-phosphohistidine <=> D-Galactosamine 6-phosphate + Protein histidine  (cytosol)
   Genes: lpw:LpgJCM5343_14270 or lzh:D1B17_12085 or lzh:D1B17_12090 or ppe:PEPE_0171 or lalw:BTM29_03565

18. Protein-N(pai)-phosphohistidine:sugar N(pai)-phosphotransferase, EC 2.7.1.69
   Dulcose + Protein N-pros-phosphohistidine <=> Galactitol 1-phosphate + Protein histidine  (cytosol)
   Genes: ljo:LJ_0125 or lpw:LpgJCM5343_17580 or lpw:LpgJCM5343_17570 or pft:JBW_00095 or laca:LAC1533_1953

19. Protein-N(pai)-phosphohistidine:sugar N(pai)-phosphotransferase, EC 2.7.1.69
   beta-Lactose + Protein N-pros-phosphohistidine <=> Lactose-6-phosphate + Protein histidine  (cytosol)
   Genes: lpw:LpgJCM5343_03380 or lrl:LC705_00312 or lpw:LpgJCM5343_04930 or lga:LGAS_0500 or lpw:LpgJCM5343_03390 or eft:M395_00605 or cac:CA_C2965 or sca:SCA_0668 or ssch:LH95_06740 or erm:EYR00_14535 or shom:EGX58_07685 or laca:LAC1533_0055 or lra:LRHK_640

20. Lactose 6-phosphate 6-phosphogalactohydrolase, EC 3.2.1.85
   Lactose-6-phosphate + H2O <=> 6-Phospho-D-galactose + beta-D-Glucose  (cytosol)
   Genes: lpw:LpgJCM5343_03400 or lga:LGAS_0502

21. D-Galactose 6-phosphate ketol-isomerase, EC 5.3.1.26
   6-Phospho-D-galactose <=> D-Tagatose 6-phosphate  (cytosol)
   Genes: lga:LGAS_0493 or lga:LGAS_0492

22. CTP:D-Tagatose 6-phosphate 1-phosphotransferase, EC 2.7.1.11
   D-Tagatose 6-phosphate + CTP <=> D-Tagatose 1,6-biphosphate + H+ + CDP  (cytosol)
   Genes: lpw:LpgJCM5343_10880

23. ITP:D-Tagatose 6-phosphate 1-phosphotransferase, EC 2.7.1.11
   ITP + D-Tagatose 6-phosphate <=> IDP + H+ + D-Tagatose 1,6-biphosphate  (cytosol)
   Genes: lpw:LpgJCM5343_10880

24. UTP:D-Tagatose 6-phosphate 1-phosphotransferase, EC 2.7.1.11
   UTP + D-Tagatose 6-phosphate <=> UDP + H+ + D-Tagatose 1,6-biphosphate  (cytosol)
   Genes: lpw:LpgJCM5343_10880

25. ATP:D-tagatose-6-phosphate 1-phosphotransferase, EC 2.7.1.11, 2.7.1.144, 2.7.1.56
   ATP + D-Tagatose 6-phosphate <=> ADP + H+ + D-Tagatose 1,6-biphosphate  (cytosol)
   Genes: lpw:LpgJCM5343_10880

26. D-Tagatose 1,6-Bisphosphate D-Glyceraldehyde-3-Phosphate-Lyase (Glycerone-Phosphate-Forming), EC 4.1.2.40
   D-Tagatose 1,6-biphosphate <=> Glycerone-phosphate + Glyceraldehyde3-phosphate  (cytosol)
   Genes: lpw:LpgJCM5343_01470

27. D-Galactonate hydro-lyase, EC 4.2.1.6
   D-Galactonate => 2-Dehydro-3-deoxy-D-galactonate + H2O  (cytosol)
   Genes: lpw:LpgJCM5343_10070

Genes: lpw:LpgJCM5343_03400, lga:LGAS_0502, lpw:LpgJCM5343_13200, lpw:LpgJCM5343_05020, lrs:PX52LOC_03356, lpw:LpgJCM5343_14270, lalw:BTM29_03565, lzh:D1B17_12085, lzh:D1B17_12090, ppe:PEPE_0171, stha:NCTC11429_00104, lga:LGAS_0399, lpw:LpgJCM5343_17120, cbe:Cbei_0735, lpw:LpgJCM5343_02150, lpw:LpgJCM5343_16610, lhv:lhe_0159, ljo:LJ_0125, lpw:LpgJCM5343_17580, lpw:LpgJCM5343_17570, pft:JBW_00095, laca:LAC1533_1953, lpw:LpgJCM5343_02550, lga:LGAS_1143, cac:CA_C2844, lpw:LpgJCM5343_13190, lpw:LpgJCM5343_03380, lrl:LC705_00312, lpw:LpgJCM5343_04930, lga:LGAS_0500, lpw:LpgJCM5343_03390, eft:M395_00605, cac:CA_C2965, sca:SCA_0668, ssch:LH95_06740, erm:EYR00_14535, shom:EGX58_07685, laca:LAC1533_0055, lra:LRHK_640, lpw:LpgJCM5343_10880, lga:LGAS_0493, lga:LGAS_0492, lpw:LpgJCM5343_01470, lpw:LpgJCM5343_10070

Subsystem: Galactose metabolism